Galactose metabolism in an organism or community that the file does not name
Subsystem of N2E2_metabolic_model_Dmed_v2_KBase_model (oerbilgin/sandbox), a genome-scale metabolic model of an organism or community that the file does not name. It holds 5 reactions and 9 genes.
The model file names no subsystems; reactions are grouped by the subsystem or pathway that their identifiers have in BiGG, VMH, KEGG or MetaCyc, so a group may be only a fragment of its pathway.

1. ATP:D-tagatose-6-phosphate 1-phosphotransferase, EC 2.7.1.11, 2.7.1.144, 2.7.1.56
   ATP + D-Tagatose 6-phosphate <=> ADP + H+ + D-Tagatose 1,6-biphosphate  (cytosol_0)
   Genes: N2E2_annotated_genome.CDS.6577

2. D-Galactonate hydro-lyase, EC 4.2.1.6
   D-Galactonate => H2O + 2-Dehydro-3-deoxy-D-galactonate  (cytosol_0)
   Genes: ((N2E2_annotated_genome.CDS.7094)) or ((N2E2_annotated_genome.CDS.7094))

3. ATP:2-dehydro-3-deoxy-galactonokinase, EC 2.7.1.178, 2.7.1.58
   ATP + 2-Dehydro-3-deoxy-D-galactonate <=> ADP + H+ + 2-Dehydro-3-deoxy-D-galactonate 6-phosphate  (cytosol_0)
   Genes: N2E2_annotated_genome.CDS.7092

4. 2 dehydro 3 deoxy D galactonate 6 phosphate D glyceraldehyde 3 phosphate lyase pyruvate forming, EC 4.1.2.21, 4.1.2.55
   2-Dehydro-3-deoxy-D-galactonate 6-phosphate <=> Pyruvate + Glyceraldehyde3-phosphate  (cytosol_0)
   Genes: ((N2E2_annotated_genome.CDS.7093)) or ((N2E2_annotated_genome.CDS.5036))

5. UDPglucose 4-epimerase, EC 5.1.3.2
   UDP-glucose <=> UDP-galactose  (cytosol_0)
   Genes: N2E2_annotated_genome.CDS.11596 or N2E2_annotated_genome.CDS.11710 or N2E2_annotated_genome.CDS.7443 or N2E2_annotated_genome.CDS.11060

Genes: N2E2_annotated_genome.CDS.6577, N2E2_annotated_genome.CDS.7094, N2E2_annotated_genome.CDS.11596, N2E2_annotated_genome.CDS.11710, N2E2_annotated_genome.CDS.7443, N2E2_annotated_genome.CDS.11060, N2E2_annotated_genome.CDS.7092, N2E2_annotated_genome.CDS.7093, N2E2_annotated_genome.CDS.5036